One subsystem of 1283.78 (emmamglass/ProbioticsAndWomensHealth), a genome-scale metabolic model of Staphylococcus haemolyticus: 19 reactions and 24 genes.
The model file names no subsystems; reactions are grouped by the subsystem or pathway that their identifiers have in BiGG, VMH, KEGG or MetaCyc, so a group may be only a fragment of its pathway.
Gene identifiers with a prefix, such as haa:A5892_18630, appear to be sequence matches in KEGG and can belong to other species.

1. L-Arogenate hydro-lyase (decarboxylating), EC 4.2.1.51, 4.2.1.91
   Pretyrosine + H+ → CO2 + L-Phenylalanine + H2O  (cytosol)
   Genes: haa:A5892_18630 or fad:CDH04_08840 or sha:SH1037

2. Dahpsyn-Rxn.N, EC 2.5.1.54, 4.1.2.15
   Phosphoenolpyruvate + D-Erythrose4-phosphate + H2O → DAHP + Phosphate  (cytosol)
   Genes: sha:SH1185

3. 3-Dehydroquinate-Synthase-Rxn.D, EC 4.2.3.4
   DAHP → Phosphate + 5-Dehydroquinate  (cytosol)
   Genes: shh:ShL2_01330

4. 3-DEHYDROQUINATE-DEHYDRATASE-RXN, EC 4.2.1.10
   5-Dehydroquinate ⇌ 3-Dehydroshikimate + H2O  (cytosol)
   Genes: sha:SH2055 or puv:PUV_21100

5. Shikimate 5-Dehydrogenase, EC 1.1.1.25, 1.1.1.282
   Shikimate + NADP ⇌ NADPH + H+ + 3-Dehydroshikimate  (cytosol)
   Genes: sha:SH1319 or msu:MS0133 or puv:PUV_21100

6. ATP:shikimate 3-phosphotransferase, EC 2.7.1.71
   ATP + Shikimate ⇌ ADP + H+ + 3-phosphoshikimate  (cytosol)
   Genes: sha:SH1378

7. 3-Phosphoshikimate 1-Carboxyvinyltransferase, EC 2.5.1.19
   3-phosphoshikimate + Phosphoenolpyruvate → Phosphate + 5-O--1-Carboxyvinyl-3-phosphoshikimate  (cytosol)
   Genes: emg:BBD33_02220 or sha:SH1448

8. Chorismate Synthase, EC 4.2.3.5
   5-O--1-Carboxyvinyl-3-phosphoshikimate → Chorismate + Phosphate  (cytosol)
   Genes: shh:ShL2_01329

9. Chorismate Mutase, EC 5.4.99.5
   Chorismate → Prephenate  (cytosol)
   Genes: sha:SH1185 or sha:SH1278

10. Prephenate Dehydratase, EC 4.2.1.51, 4.2.1.91
   Prephenate + H+ → Phenylpyruvate + H2O + CO2  (cytosol)
   Genes: haa:A5892_18630 or fad:CDH04_08840 or sha:SH1037

11. Prephenate Dehydrogenase, EC 1.3.1.12
   NAD + Prephenate → p-hydroxyphenylpyruvate + NADH + CO2  (cytosol)
   Genes: sha:SH1544

12. L-arogenate:2-oxoglutarate aminotransferase, EC 2.6.1.57, 2.6.1.78
   Oxaloacetate + Pretyrosine ⇌ L-Aspartate + Prephenate  (cytosol)
   Genes: mdv:C5Q96_00430

13. ANS, EC 4.1.3.27
   L-Glutamine + Chorismate → Pyruvate + L-Glutamate + H+ + Anthranilate  (cytosol)
   Genes: sha:SH1541 or sha:SH1542

14. ANPRT, EC 2.4.2.18
   Anthranilate + PRPP → PPi + H+ + N-5-phosphoribosyl-anthranilate  (cytosol)
   Genes: sha:SH1540 or daa:AKL17_1428

15. Pra Isomerase, EC 5.3.1.24
   N-5-phosphoribosyl-anthranilate ⇌ 1-(2-carboxyphenylamino)-1-deoxyribulose 5-phosphate  (cytosol)
   Genes: sha:SH1538

16. 1-(2-Carboxyphenylamino)-1-deoxy-D-ribulose-5-phosphate, EC 4.1.1.48
   H+ + 1-(2-carboxyphenylamino)-1-deoxyribulose 5-phosphate → Indoleglycerol phosphate + H2O + CO2  (cytosol)
   Genes: sha:SH1539

17. (1S,2R)-1-C-(Indol-3-Yl)Glycerol 3-Phosphate D-Glyceraldehyde-3-Phosphate-Lyase, EC 4.1.2.8, 4.2.1.20
   Indoleglycerol phosphate ⇌ indol + Glyceraldehyde3-phosphate  (cytosol)
   Genes: sha:SH1537 or sha:SH1536

18. L-Serine hydro-lyase (adding indoleglycerol-phosphate), EC 4.2.1.122, 4.2.1.20
   L-Serine + indol → L-Tryptophan + H2O  (cytosol)
   Genes: sha:SH1537 or sha:SH1536

19. Chorismate Pyruvate-Lyase (Amino-Accepting; Anthranilate-Forming), EC 4.1.3.27
   NH3 + Chorismate → H2O + Pyruvate + H+ + Anthranilate  (cytosol)
   Genes: sha:SH1541 or sha:SH1542

Genes: haa:A5892_18630, fad:CDH04_08840, sha:SH1037, sha:SH1544, shh:ShL2_01329, sha:SH2055, puv:PUV_21100, sha:SH1185, sha:SH1278, sha:SH1538, sha:SH1319, msu:MS0133, sha:SH1539, shh:ShL2_01330, emg:BBD33_02220, sha:SH1448, sha:SH1537, sha:SH1536, sha:SH1540, daa:AKL17_1428, sha:SH1541, sha:SH1542, sha:SH1378, mdv:C5Q96_00430

Subsystem: Phenylalanine, tyrosine and tryptophan biosynthesis